Path2Models BMID000000142663: Histidine metabolism
Organism: Glaciecola psychrophila 170
16 reactions and 14 genes.
The model assigns no subsystems; reactions are grouped by the KEGG pathway of their KEGG reaction, so a group may be only a fragment of its pathway. Arrows are two-way because the pipeline did not curate directions.

1. 4-imidazolone-5-propanoate amidohydrolase (MNXR55662_i), EC 3.5.2.7
   H(+) + H2O + 4-Imidazolone-5-propanoate ⇌ H(+) + N-formimidoyl-L-glutamate(1-)  (intracellular)
   Genes: C427_0207

2. N-Formimino-L-glutamate formiminohydrolase (MNXR33152_i), EC 3.5.3.8
   H2O + N-formimidoyl-L-glutamate(1-) ⇌ formamide + L-glutamate  (intracellular)
   Genes: C427_0206

3. 5-Amino-2-oxopentanoate:2-oxoglutarate aminotransferase (MNXR31722_i), EC 2.6.1.9
   3-(imidazol-4-yl)-2-oxopropyl phosphate(2-) + L-glutamate ⇌ L-histidinol phosphate(1-) + 2-oxoglutarate  (intracellular)
   Genes: C427_1196 or C427_3913

4. L-Histidinol-phosphate phosphohydrolase (MNXR2969_i), EC 3.1.3.15
   L-histidinol(1+) + phosphate ⇌ L-histidinol phosphate(1-) + H2O  (intracellular)
   Genes: C427_3914

5. R04558 (MNXR31741_i), EC 2.4.2.-, 4.1.3.-
   H(+) + D-erythro-1-(imidazol-4-yl)glycerol 3-phosphate(2-) + 5-amino-1-(5-phospho-D-ribosyl)imidazole-4-carboxamide(2-) + L-glutamate ⇌ 5-[(5-phospho-1-deoxy-D-ribulos-1-ylimino)methylamino]-1-(5-phospho-D-ribosyl)imidazole-4-carboxamide + L-glutamine zwitterion  (intracellular)
   Genes: C427_3918 or C427_3915

6. N-(5'-Phospho-D-ribosylformimino)-5-amino-1- (5''-phospho-D-ribosyl)-4-imidazolecarboxamide ketol-isomerase (MNXR4439_i), EC 5.3.1.16
   1-(5-phospho-D-ribosyl)-5-[(5-phospho-D-ribosylamino)methylideneamino]imidazole-4-carboxamide(4-) ⇌ 5-[(5-phospho-1-deoxy-D-ribulos-1-ylimino)methylamino]-1-(5-phospho-D-ribosyl)imidazole-4-carboxamide  (intracellular)
   Genes: C427_3916

7. 5-Formiminotetrahydrofolate:L-glutamate N-formiminotransferase (MNXR32839_i), EC 2.1.2.5, 4.3.1.4
   L-glutamate + 5-formimidoyltetrahydrofolate(2-) ⇌ N-formimidoyl-L-glutamate(1-) + (6S)-5,6,7,8-tetrahydrofolate  (intracellular)
   Genes: C427_0206

8. 4,5-Dihydro-4-oxo-5-imidazolepropanoate hydro-lyase (MNXR56038_i), EC 4.2.1.49
   H(+) + 4-Imidazolone-5-propanoate ⇌ H(+) + H2O + trans-urocanate  (intracellular)
   Genes: C427_0209

9. L-histidine ammonia-lyase (urocanate-forming) (MNXR2963_i), EC 4.3.1.3
   NH4(+) + trans-urocanate ⇌ L-histidine zwitterion  (intracellular)
   Genes: C427_0210

10. L-histidinal:NAD+ oxidoreductase (MNXR59227_i), EC 1.1.1.23
   H2O + L-histidinal + NAD(+) ⇌ 2 H(+) + NADH(2-) + L-histidine zwitterion  (intracellular)
   Genes: C427_3912

11. L-Histidinol:NAD+ oxidoreductase (MNXR58251_i), EC 1.1.1.23
   H(+) + NADH(2-) + L-histidinal ⇌ L-histidinol(1+) + NAD(+)  (intracellular)
   Genes: C427_3912

12. N-Methylhistamine:oxygen oxidoreductase (deaminating) (copper-containing) (MNXR3522_i), EC 1.4.3.4
   H2O + N(tele)-methylhistaminium + dioxygen ⇌ NH4(+) + hydrogen peroxide + 1-methylimidazole-4-acetaldehyde  (intracellular)
   Genes: C427_3115

13. 1-(5-phospho-D-ribosyl)-ATP:diphosphate phospho-alpha-D-ribosyl-transferase (MNXR55088_i), EC 2.4.2.17
   ATP + 5-phosphoribosyl diphosphate ⇌ diphosphate(3-) + 1-(5-phospho-D-ribosyl)-ATP  (intracellular)
   Genes: C427_3911

14. Phosphoribosyl-ATP pyrophosphohydrolase (MNXR4426_i), EC 3.6.1.31
   H(+) + diphosphate(3-) + 1-(5-phosphoribosyl)-5'-AMP ⇌ 1-(5-phospho-D-ribosyl)-ATP + H2O  (intracellular)
   Genes: C427_3919

15. D-erythro-1-(Imidazol-4-yl)glycerol 3-phosphate hydro-lyase (MNXR3090_i), EC 4.2.1.19
   3-(imidazol-4-yl)-2-oxopropyl phosphate(2-) + H2O ⇌ D-erythro-1-(imidazol-4-yl)glycerol 3-phosphate(2-)  (intracellular)
   Genes: C427_3914

16. 1-(5-phospho-D-ribosyl)-AMP 1,6-hydrolase (MNXR4424_i), EC 3.5.4.19
   1-(5-phospho-D-ribosyl)-5-[(5-phospho-D-ribosylamino)methylideneamino]imidazole-4-carboxamide(4-) ⇌ 1-(5-phosphoribosyl)-5'-AMP + H2O  (intracellular)
   Genes: C427_3919

Genes: C427_0206, C427_0207, C427_0209, C427_0210, C427_3115, C427_3911, C427_3912, C427_3914, C427_1196, C427_3913, C427_3916, C427_3919, C427_3918, C427_3915